model_irr (antoniofranky/COCOA.jl): Alanine and Aspartate Metabolism
Organism: Escherichia coli str. K-12 substr. MG1655
12 reactions and 12 genes.

1. L-asparaginase (ASNNpp), EC 3.5.1.1
   L-Asparagine + H2O => L-Aspartate + Ammonium  (periplasm)
   Genes: ansB [b2957]

2. L-alanine transaminase (ALATA_L_f), EC 2.6.1.2
   2-Oxoglutarate + L-Alanine => L-Glutamate + Pyruvate  (cytosol)
   Genes: alaA [b2290] or alaC [b2379]

3. L-alanine transaminase (ALATA_L_b), EC 2.6.1.2
   L-Glutamate + Pyruvate => 2-Oxoglutarate + L-Alanine  (cytosol)
   Genes: alaA [b2290] or alaC [b2379]

4. aspartate transaminase (ASPTA_f), EC 2.6.1.1
   2-Oxoglutarate + L-Aspartate => L-Glutamate + Oxaloacetate  (cytosol)
   Genes: aspC [b0928]

5. aspartate transaminase (ASPTA_b), EC 2.6.1.1
   L-Glutamate + Oxaloacetate => 2-Oxoglutarate + L-Aspartate  (cytosol)
   Genes: aspC [b0928]

6. asparagine synthetase (ASNS2), EC 6.3.1.1
   L-Aspartate + ATP + Ammonium => AMP + L-Asparagine + H+ + Diphosphate  (cytosol)
   Genes: asnA [b3744]

7. L-asparaginase (ASNN), EC 3.5.1.1
   L-Asparagine + H2O => L-Aspartate + Ammonium  (cytosol)
   Genes: ansA [b1767] or iaaA [b0828]

8. asparagine synthase (glutamine-hydrolysing) (ASNS1), EC 6.3.5.4
   L-Aspartate + ATP + L-Glutamine + H2O => AMP + L-Asparagine + L-Glutamate + H+ + Diphosphate  (cytosol)
   Genes: asnB [b0674]

9. L-aspartase (ASPT), EC 4.3.1.1
   L-Aspartate => Fumarate + Ammonium  (cytosol)
   Genes: aspA [b4139]

10. alanine racemase (ALAR_f), EC 5.1.1.1
   L-Alanine => D-Alanine  (cytosol)
   Genes: dadX [b1190] or alr [b4053]

11. D-Amino acid dehydrogenase (DAAD), EC 1.4.99.1
   D-Alanine + FAD + H2O => FADH2 + Ammonium + Pyruvate  (cytosol)
   Genes: dadA [b1189]

12. alanine racemase (ALAR_b), EC 5.1.1.1
   D-Alanine => L-Alanine  (cytosol)
   Genes: dadX [b1190] or alr [b4053]